Drug metabolism in Arcobacter butzleri 7h1h
Subsystem of AGORA2 Arcobacter butzleri 7h1h, a genome-scale metabolic model of Arcobacter butzleri 7h1h, version 2.01. It holds 3 reactions and 1 gene.

1. Chloramphenicol Microbiota nitroreduction
   Chloramphenicol + H+ + NADPH <=> H2O + NADP+ + Nitrosochloramphenicol  (cytosol)
   Genes: 1036172.3.1487.peg

2. Clonazepam Microbiota nitroreduction
   Clonazepam + 3 H+ + 3 NADPH <=> 7-Aminoclonazepam + 2 H2O + 3 NADP+  (cytosol)
   Genes: 1036172.3.1487.peg

3. Nitrazepam Microbiota nitroreduction
   3 H+ + 3 NADPH + Nitrazepam, Benzalin, Neozepam <=> 7-Amino Nitrozepam + 2 H2O + 3 NADP+  (cytosol)
   Genes: 1036172.3.1487.peg